Recon2.2_FBC_gene_names_fixed (PhysiCelldFBA/dfba_sbml_models): Fatty acid oxidation, peroxisome
Organism: an organism or community that the file does not name
14 reactions and 7 genes.
The model file names no subsystems; reactions are grouped by the subsystem or pathway that their identifiers have in BiGG, VMH, KEGG or MetaCyc, so a group may be only a fragment of its pathway.

1. Beta oxidation of long chain fatty acid (FAOXC200180x)
   icosanoyl-CoA + coenzyme A(4-) + H2O + NAD(1-) + dioxygen => acetyl-CoA(4-) + hydrogen peroxide + H+ + NADH(2-) + stearoyl-CoA(4-)  (peroxisome)
   Genes: (HGNC_10606 and HGNC_119 and (HGNC_3247 or HGNC_5213)) or (HGNC_119 and (HGNC_3247 or HGNC_5213) and HGNC_82)

2. Beta oxidation of long chain fatty acid (FAOXC180x)
   coenzyme A(4-) + H2O + NAD(1-) + dioxygen + stearoyl-CoA(4-) => acetyl-CoA(4-) + hydrogen peroxide + H+ + NADH(2-) + palmitoyl-CoA(4-)  (peroxisome)
   Genes: (HGNC_10606 and HGNC_119 and (HGNC_3247 or HGNC_5213)) or (HGNC_119 and (HGNC_3247 or HGNC_5213) and HGNC_82)

3. Beta oxidation of long chain fatty acid (FAOXC2442246x)
   coenzyme A(4-) + H2O + NAD(1-) + dioxygen + tetracosatetraenoyl coenzyme A => acetyl-CoA(4-) + (7Z,10Z,13Z,16Z)-docosatetraenoyl-CoA(4-) + hydrogen peroxide + H+ + NADH(2-)  (peroxisome)
   Genes: (HGNC_10606 and HGNC_119 and (HGNC_3247 or HGNC_5213)) or (HGNC_119 and (HGNC_3247 or HGNC_5213) and HGNC_82)

4. Beta oxidation of long chain fatty acid (FAOXC2242046x)
   (7Z,10Z,13Z,16Z)-docosatetraenoyl-CoA(4-) + coenzyme A(4-) + H2O + NAD(1-) + dioxygen => acetyl-CoA(4-) + arachidonoyl-CoA(4-) + hydrogen peroxide + H+ + NADH(2-)  (peroxisome)
   Genes: (HGNC_10606 and HGNC_119 and (HGNC_3247 or HGNC_5213)) or (HGNC_119 and (HGNC_3247 or HGNC_5213) and HGNC_82)

5. Beta oxidation of long chain fatty acid (FAOXC2452253x)
   coenzyme A(4-) + H2O + NAD(1-) + dioxygen + (6Z,9Z,12Z,15Z,18Z)-tetracosapentaenoyl-CoA => acetyl-CoA(4-) + (7Z,10Z,13Z,16Z,19Z)-docosapentaenoyl-CoA(4-) + hydrogen peroxide + H+ + NADH(2-)  (peroxisome)
   Genes: (HGNC_10606 and HGNC_119 and (HGNC_3247 or HGNC_5213)) or (HGNC_119 and (HGNC_3247 or HGNC_5213) and HGNC_82)

6. Beta oxidation of long chain fatty acid (FAOXC2452256x)
   coenzyme A(4-) + H2O + NAD(1-) + dioxygen + (6Z,9Z,12Z,15Z,18Z)-tetracosapentaenoyl-CoA(4-) => acetyl-CoA(4-) + docosa-4,7,10,13,16-pentaenoyl coenzyme A + hydrogen peroxide + H+ + NADH(2-)  (peroxisome)
   Genes: (HGNC_10606 and HGNC_119 and (HGNC_3247 or HGNC_5213)) or (HGNC_119 and (HGNC_3247 or HGNC_5213) and HGNC_82)

7. Beta oxidation of long chain fatty acid (FAOXC2251836x)
   2 coenzyme A(4-) + docosa-4,7,10,13,16-pentaenoyl coenzyme A + 2 H2O + 2 NAD(1-) => 2 acetyl-CoA(4-) + 2 H+ + gamma-linolenoyl-CoA(4-) + 2 NADH(2-)  (peroxisome)
   Genes: (HGNC_119 and HGNC_3247 and HGNC_82) or (HGNC_119 and HGNC_5213 and HGNC_82)

8. Beta oxidation of long chain fatty acid (FAOXC183806x)
   5 coenzyme A(4-) + 5 H2O + gamma-linolenoyl-CoA(4-) + 5 NAD(1-) + 2 dioxygen => 5 acetyl-CoA(4-) + 2 hydrogen peroxide + 5 H+ + 5 NADH(2-) + octanoyl-CoA(4-)  (peroxisome)
   Genes: (HGNC_119 and HGNC_3247 and HGNC_82) or (HGNC_119 and HGNC_5213 and HGNC_82)

9. Beta oxidation of long chain fatty acid (FAOXC2252053x)
   coenzyme A(4-) + docosa-4,7,10,13,16-pentaenoyl coenzyme A + H2O + NAD(1-) + dioxygen => acetyl-CoA(4-) + hydrogen peroxide + H+ + NADH(2-) + (5Z,8Z,11Z,14Z,17Z)-icosapentaenoyl-CoA(4-)  (peroxisome)
   Genes: (HGNC_119 and HGNC_3247 and HGNC_82) or (HGNC_119 and HGNC_5213 and HGNC_82)

10. Beta oxidation of long chain fatty acid (FAOXC2051843x)
   coenzyme A(4-) + H2O + NAD(1-) + (5Z,8Z,11Z,14Z,17Z)-icosapentaenoyl-CoA(4-) => acetyl-CoA(4-) + H+ + NADH(2-) + (6Z,9Z,12Z,15Z)-octadecatetraenoyl-CoA(4-)  (peroxisome)
   Genes: (HGNC_119 and HGNC_3247 and HGNC_82) or (HGNC_119 and HGNC_5213 and HGNC_82)

11. Beta oxidation of long chain fatty acid (FAOXC246226x)
   coenzyme A(4-) + H2O + NAD(1-) + dioxygen + (6Z,9Z,12Z,15Z,18Z,21Z)-tetracosahexaenoyl-CoA(4-) => acetyl-CoA(4-) + docosahexaenoyl-CoA(4-) + hydrogen peroxide + H+ + NADH(2-)  (peroxisome)
   Genes: (HGNC_10606 and HGNC_119 and (HGNC_3247 or HGNC_5213)) or (HGNC_119 and (HGNC_3247 or HGNC_5213) and HGNC_82)

12. Beta oxidation of long chain fatty acid (FAOXC226205x)
   docosahexaenoyl-CoA(4-) + coenzyme A(4-) + FAD + H2O + NAD(1-) + NADPH(4-) => acetyl-CoA(4-) + FADH2(2-) + NADH(2-) + NADP(3-) + (5Z,8Z,11Z,14Z,17Z)-icosapentaenoyl-CoA(4-)  (peroxisome)
   Genes: (HGNC_10606 and HGNC_119 and HGNC_2754 and (HGNC_3247 or HGNC_5213)) or (HGNC_119 and HGNC_2754 and (HGNC_3247 or HGNC_5213) and HGNC_82)

13. Beta oxidation of long chain fatty acid (FAOXC260240x)
   coenzyme A(4-) + H2O + hexacosanoyl-CoA(4-) + NAD(1-) + dioxygen => acetyl-CoA(4-) + hydrogen peroxide + H+ + NADH(2-) + tetracosanoyl-CoA(4-)  (peroxisome)
   Genes: (HGNC_10606 and HGNC_119 and (HGNC_3247 or HGNC_5213)) or (HGNC_119 and (HGNC_3247 or HGNC_5213) and HGNC_82)

14. Phytanoyl-CoA dioxygenase, peroxisomal (PHYHx), EC 1.14.11.18
   2-oxoglutarate(2-) + dioxygen + phytanoyl-CoA(4-) => CO2 + 2-hydroxyphytanoyl-CoA(4-) + succinate(2-)  (peroxisome)
   Genes: HGNC_8940